TRYPTOPHAN METABOLISM in an organism or community that the file does not name
Subsystem of AUG15_reduced_model_CF_ZeLa_P2_Bio148 (LewisLabUCSD/iCHO3K), a genome-scale metabolic model of an organism or community that the file does not name. It holds 24 reactions and 29 genes.

- 2-oxoglutarate + 3 hydroxy l kynurenine c10h12n2o4 => l-glutamate(1-) + 4-(2-amino-3-hydroxyphenyl)-2,4-dioxobutanoate in the cytosol. 3-Hydroxy-L-kynurenine:2-oxoglutarate aminotransferase (EC 2.6.1.7), encoded by Aadat or Kyat1.
- 4-(2-amino-3-hydroxyphenyl)-2,4-dioxobutanoate <=> h2o + xanthurenic acid in the cytosol. Spontaneous reaction, no gene assigned.
- 2-oxoglutarate + 3 hydroxy l kynurenine c10h12n2o4 <=> h2o + l-glutamate(1-) + xanthurenic acid in the cytosol. Kynurenine-Oxoglutarate Transaminase, encoded by Kyat1 or Kyat3 or LOC100771752.
- 2-oxoglutarate + l-kynurenine <=> h2o + l-glutamate(1-) + 4-hydroxy-2-quinolinecarboxylic acid in the cytosol. Kynurenine-Oxoglutarate Transaminase, encoded by Kyat1 or Kyat3 or LOC100771752.
- 4-(2-aminophenyl)-2,4-dioxobutanoate <=> h2o + 4-hydroxy-2-quinolinecarboxylic acid in the cytosol. 4-(2-Aminophenyl)-2,4-dioxobutanoate dehydratase, no gene assigned.
- 2-oxoglutarate + 3-hydroxy-l-kynurenine => l-glutamate(1-) + 4-(2-amino-3-hydroxyphenyl)-2,4-dioxobutanoate in the mitochondrion. 3-Hydroxy-L-kynurenine:2-oxoglutarate aminotransferase (EC 2.6.1.7), encoded by Got2 or LOC100771752 or Kyat3 or Kyat1.
- 4-(2-amino-3-hydroxyphenyl)-2,4-dioxobutanoate <=> h2o + xanthurenic acid in the mitochondrion. Spontaneous reaction, no gene assigned.
- 2-oxoglutarate + 3-hydroxy-l-kynurenine <=> h2o + l-glutamate(1-) + xanthurenic acid in the mitochondrion. Kynurenine-Oxoglutarate Transaminase, encoded by Aadat.
- 2-oxoglutarate + l-kynurenine <=> h2o + l-glutamate(1-) + kynurenate in the mitochondrion. Kynurenine-Oxoglutarate Transaminase, encoded by Kyat3 or Kyat1.
- 4-(2-aminophenyl)-2,4-dioxobutanoate <=> h2o + kynurenate in the mitochondrion. 4-(2-Aminophenyl)-2,4-dioxobutanoate dehydratase (mitochondrial), no gene assigned.
- 2 acetyl-coa <=> CoA + acetoacetyl-coa in the cytosol. acetyl-CoA C-acetyltransferase (EC 2.3.1.9), encoded by LOC100760000 or LOC103163371.
- 2 acetyl-coa <=> CoA + acetoacetyl-coa in the mitochondrion. acetyl-CoA C-acetyltransferase, mitochondrial, encoded by (Hadha and Hadhb) or Acat1 or LOC103163371.
- H+ + NADH + acetoacetyl-coa <=> NAD+ + (s)-3-hydroxybutanoyl-coa in the mitochondrion. 3-hydroxyacyl-CoA dehydrogenase (acetoacetyl-CoA) (mitochondria) (EC 1.1.1.35), encoded by Hsd17b10 or Hadh or (Hadha and Hadhb).
- (s)-3-hydroxybutanoyl-coa <=> h2o + crotonoyl-coa in the mitochondrion. 3-hydroxyacyl-CoA dehydratase (3-hydroxybutanoyl-CoA) (mitochondria) (EC 4.2.1.150, 4.2.1.17, 4.2.1.55), encoded by Auh or (Hadha and Hadhb) or Echs1.
- H+ + ubiquinone-10 + glutaryl coenzyme a <=> co2 + ubiquinol-10 + crotonoyl-coa in the mitochondrion. Glutaryl Coenzyme A: (Acceptor) 2, 3-Oxidoreductase (Decarboxylating), encoded by Gcdh.
- H+ + FAD + glutaryl coenzyme a => co2 + FADH2 + crotonoyl-coa in the mitochondrion. glutaryl-CoA dehydrogenase (mitochondria) (EC 1.3.8.6, 1.3.99.7), encoded by Gcdh.
- H+ + NADH + acetoacetyl-coa <=> NAD+ + (s)-3-hydroxybutanoyl-coa in the peroxisome. 3-hydroxyacyl-CoA dehydrogenase (acetoacetyl-CoA) (peroxisome) (EC 1.1.1.35), encoded by Ehhadh or Hsd17b4.
- (s)-3-hydroxybutanoyl-coa <=> h2o + crotonoyl-coa in the peroxisome. 3-hydroxyacyl-CoA dehydratase (3-hydroxybutanoyl-CoA) (perioxisome) (EC 4.2.1.150, 4.2.1.17, 4.2.1.55), encoded by Ehhadh or Hsd17b4 or Ech1.
- 2-oxoglutarate + l-kynurenine => l-glutamate(1-) + 4-(2-aminophenyl)-2,4-dioxobutanoate in the cytosol. L-Kynurenine:2-oxoglutarate aminotransferase (EC 2.6.1.7), encoded by Aadat or Kyat1.
- 2-oxoglutarate + l-kynurenine => l-glutamate(1-) + 4-(2-aminophenyl)-2,4-dioxobutanoate in the mitochondrion. L-Kynurenine:2-oxoglutarate aminotransferase, mitochondrial (EC 2.6.1.7), encoded by Got2 or LOC100771752 or Kyat3 or Kyat1.
- NADP+ + 5-hydroxytryptophol <=> H+ + NADPH + 5-hydroxyindoleacetaldehyde in the cytosol. RE1711, no gene assigned.
- h2o + o2 + 5-hydroxyindoleacetaldehyde => H+ + hydrogen peroxide + 5-hydroxyindoleacetate in the cytosol. 5-Hydroxyindoleacetaldehyde:oxygen oxidoreductase (EC 1.2.3.1), encoded by LOC100759157 or LOC100760212 or LOC100765484 or LOC113830655 or LOC100760504.
- h2o + NAD+ + 5-hydroxyindoleacetaldehyde <=> 2 H+ + NADH + 5-hydroxyindoleacetate in the cytosol. 5-Hydroxyindoleacetaldehyde:NAD+ oxidoreductase Tryptophan metabolism EC:1.2.1.3, encoded by Aldh7a1 or LOC100757658 or Aldh1b1.
- NAD+ + 5-hydroxytryptophol <=> H+ + NADH + 5-hydroxyindoleacetaldehyde in the cytosol. RE1711 (EC 1.1.1.1), encoded by LOC100767633 or LOC100773005 or LOC100756617.

Genes: Aadat, Kyat1, Got2, LOC100771752, Kyat3, LOC100759157, LOC100760212, LOC100765484, LOC113830655, LOC100760504, Aldh7a1, LOC100757658, Aldh1b1, LOC100760000, LOC103163371, Hadha, Hadhb, Acat1, Auh, Echs1, Gcdh, Hsd17b10, Hadh, Ehhadh, Hsd17b4, LOC100767633, LOC100773005, LOC100756617, Ech1